One subsystem of Lactobacillus paracasei strain CAUH35 (Tjmoutinho/Lactobacillus), a genome-scale metabolic model of Lacticaseibacillus paracasei: 15 reactions and 20 genes.
The model file names no subsystems; reactions are grouped by the subsystem or pathway that their identifiers have in BiGG, VMH, KEGG or MetaCyc, so a group may be only a fragment of its pathway.

- UDP-glucose ⇌ UDP-galactose in the cytosol. UDPglucose 4-epimerase (EC 5.1.3.2), encoded by 1597_._19_._peg_._2007 or 1597_._19_._peg_._611.
- UTP + D-Galactose 1-phosphate ⇌ PPi + UDP-galactose in the cytosol. UTP:alpha-D-galactose-1-phosphate uridylyltransferase (EC 2.7.7.10), encoded by 1597_._19_._peg_._612.
- H2O + Stachyose → Galactose + Melitose in the cytosol. a-galactosidase (stachyose) (EC 3.2.1.22), encoded by 1597_._19_._peg_._2082 or 1597_._19_._peg_._972.
- H2O + Melibiose ⇌ D-Glucose + Galactose in the cytosol. melibiose galactohydrolase (EC 3.2.1.22), encoded by 1597_._19_._peg_._2082 or 1597_._19_._peg_._972.
- ATP + Galactose ⇌ ADP + H+ + D-Galactose 1-phosphate in the cytosol. ATP:D-galactose 1-phosphotransferase (EC 2.7.1.6), encoded by 1597_._19_._peg_._112 or 1597_._19_._peg_._610.
- H2O + Melitose → Sucrose + Galactose in the cytosol. Raffinose galactohydrolase (EC 3.2.1.22), encoded by 1597_._19_._peg_._2082 or 1597_._19_._peg_._972.
- H2O + Sucrose → D-Glucose + D-Fructose in the cytosol. sucrose glucohydrolase (EC 3.2.1.10, 3.2.1.20, 3.2.1.48), encoded by (1597_._19_._peg_._2712 or 1597_._19_._peg_._901) or 1597_._19_._peg_._1800.
- H2O + Lactose-6-phosphate → beta-D-Glucose + 6-Phospho-D-galactose in the cytosol. Lactose 6-phosphate 6-phosphogalactohydrolase (EC 3.2.1.85), encoded by 1597_._19_._peg_._2907.
- 6-Phospho-D-galactose ⇌ D-Tagatose 6-phosphate in the cytosol. D-Galactose 6-phosphate ketol-isomerase (EC 5.3.1.26), encoded by 1597_._19_._peg_._625 or 1597_._19_._peg_._624.
- UTP + D-Tagatose 6-phosphate ⇌ UDP + H+ + D-Tagatose 1,6-biphosphate in the cytosol. UTP:D-Tagatose 6-phosphate 1-phosphotransferase (EC 2.7.1.11), encoded by 1597_._19_._peg_._1183.
- CTP + D-Tagatose 6-phosphate ⇌ H+ + CDP + D-Tagatose 1,6-biphosphate in the cytosol. CTP:D-Tagatose 6-phosphate 1-phosphotransferase (EC 2.7.1.11), encoded by 1597_._19_._peg_._1183.
- ATP + D-Tagatose 6-phosphate ⇌ ADP + H+ + D-Tagatose 1,6-biphosphate in the cytosol. ATP:D-tagatose-6-phosphate 1-phosphotransferase (EC 2.7.1.11, 2.7.1.144, 2.7.1.56), encoded by ((1597_._19_._peg_._2700 or 1597_._19_._peg_._622) and 1597_._19_._peg_._1314) or 1597_._19_._peg_._1328 or 1597_._19_._peg_._1183 or (1597_._19_._peg_._112 or 1597_._19_._peg_._610).
- ITP + D-Tagatose 6-phosphate ⇌ H+ + IDP + D-Tagatose 1,6-biphosphate in the cytosol. ITP:D-Tagatose 6-phosphate 1-phosphotransferase (EC 2.7.1.11), encoded by 1597_._19_._peg_._1183.
- D-Tagatose 1,6-biphosphate ⇌ Glycerone-phosphate + Glyceraldehyde3-phosphate in the cytosol. D-tagatose 1,6-bisphosphate D-glyceraldehyde-3-phosphate-lyase (glycerone-phosphate-forming) (EC 4.1.2.40), encoded by 1597_._19_._peg_._2640 or 1597_._19_._peg_._623.
- H2O + Manninotriose → Galactose + Melibiose in the cytosol. rxn03838 (EC 3.2.1.22), encoded by 1597_._19_._peg_._2082 or 1597_._19_._peg_._972.

Subsystem: Galactose metabolism